Polyketide sugar unit biosynthesis in Streptococcus pneumoniae (strain ST556)
Subsystem of Path2Models BMID000000142263, a genome-scale metabolic model of Streptococcus pneumoniae (strain ST556). It holds 4 reactions and 4 genes.
The model assigns no subsystems; reactions are grouped by the KEGG pathway of their KEGG reaction, so a group may be only a fragment of its pathway. Arrows are two-way because the pipeline did not curate directions.

- H(+) + dTDP-4-dehydro-6-deoxy-L-mannose(2-) + NADPH <=> NADP(+) + dTDP-6-deoxy-beta-L-mannose in the intracellular. dTDP-6-deoxy-L-talose:NADP+ 4-oxidoreductase (EC 1.1.1.133, 1.1.1.134), encoded by MYY_0440. KEGG R02776, R02777.
- dTDP-4-dehydro-6-deoxy-L-mannose(2-) <=> dTDP-4-dehydro-6-deoxy-alpha-D-glucose in the intracellular. dTDP-4-dehydro-6-deoxy-D-glucose 3,5-epimerase (EC 5.1.3.13), encoded by MYY_0438. KEGG R06514.
- H2O + dTDP-4-dehydro-6-deoxy-alpha-D-glucose <=> dTDP-alpha-D-glucose in the intracellular. dTDPglucose 4,6-hydro-lyase (EC 4.2.1.46), encoded by MYY_0439. KEGG R06513.
- H(+) + diphosphate(3-) + dTDP-alpha-D-glucose <=> H(+) + dTTP(3-) + alpha-D-glucose 1-phosphate(2-) in the intracellular. dTTP:alpha-D-glucose-1-phosphate thymidylyltransferase (EC 2.7.7.24, 2.7.7.33), encoded by MYY_0437. KEGG R02328.

Genes: MYY_0440, MYY_0438, MYY_0439, MYY_0437